Pathway: Purine metabolism - Methylorubrum extorquens PA1
KEGG pathway mex00230
Organism: Methylorubrum extorquens PA1 (Prokaryotes > Bacteria > Alphaproteobacteria > Methylorubrum)
The steps and any description are KEGG's general ones. This genome's genes are matched to them by orthology.
Class: Metabolism > Nucleotide metabolism

## De novo purine biosynthesis, PRPP + glutamine => IMP (module M00048, complete in this genome)
Step 1: 5-Phospho-alpha-D-ribose 1-diphosphate + L-Glutamine => 5-Phosphoribosylamine. 5-Phosphoribosylamine + Diphosphate + L-Glutamate <=> L-Glutamine + 5-Phospho-alpha-D-ribose 1-diphosphate + H2O (R01072, EC 2.4.2.14). Catalysed by amidophosphoribosyltransferase: Mext_3932.
Step 2: 5-Phosphoribosylamine => 5'-Phosphoribosylglycinamide. ATP + 5-Phosphoribosylamine + Glycine <=> ADP + Orthophosphate + 5'-Phosphoribosylglycinamide (R04144, EC 6.3.4.13). Catalysed by phosphoribosylamine---glycine ligase: Mext_3871.
Step 3: 5'-Phosphoribosylglycinamide => 5'-Phosphoribosyl-N-formylglycinamide. 10-Formyltetrahydrofolate + 5'-Phosphoribosylglycinamide <=> Tetrahydrofolate + 5'-Phosphoribosyl-N-formylglycinamide (R04325, EC 2.1.2.2). Catalysed by phosphoribosylglycinamide formyltransferase 1: Mext_2062.
Step 4: 5'-Phosphoribosyl-N-formylglycinamide => 2-(Formamido)-N1-(5'-phosphoribosyl)acetamidine. ATP + 5'-Phosphoribosyl-N-formylglycinamide + L-Glutamine + H2O <=> ADP + Orthophosphate + 2-(Formamido)-N1-(5'-phosphoribosyl)acetamidine + L-Glutamate (R04463, EC 6.3.5.3). Catalysed by phosphoribosylformylglycinamidine synthase subunit PurS: Mext_0598; phosphoribosylformylglycinamidine synthase subunit PurQ / glutaminase: Mext_0599; phosphoribosylformylglycinamidine synthase subunit PurL: Mext_0011.
Step 5: 2-(Formamido)-N1-(5'-phosphoribosyl)acetamidine => Aminoimidazole ribotide. ATP + 2-(Formamido)-N1-(5'-phosphoribosyl)acetamidine <=> ADP + Orthophosphate + Aminoimidazole ribotide (R04208, EC 6.3.3.1). Catalysed by phosphoribosylformylglycinamidine cyclo-ligase: Mext_2063.
Step 6: Aminoimidazole ribotide => 5-Carboxyamino-1-(5-phospho-D-ribosyl)imidazole. ATP + Aminoimidazole ribotide + HCO3- <=> ADP + Orthophosphate + 5-Carboxyamino-1-(5-phospho-D-ribosyl)imidazole (R07404, EC 6.3.4.18). Catalysed by 5-(carboxyamino)imidazole ribonucleotide synthase: Mext_1963.
Step 7: 5-Carboxyamino-1-(5-phospho-D-ribosyl)imidazole <=> 1-(5-Phospho-D-ribosyl)-5-amino-4-imidazolecarboxylate (R07405, EC 5.4.99.18). Catalysed by 5-(carboxyamino)imidazole ribonucleotide mutase: Mext_1962.
Step 8: 1-(5-Phospho-D-ribosyl)-5-amino-4-imidazolecarboxylate <=> 1-(5'-Phosphoribosyl)-5-amino-4-(N-succinocarboxamide)-imidazole. ATP + 1-(5-Phospho-D-ribosyl)-5-amino-4-imidazolecarboxylate + L-Aspartate <=> ADP + Orthophosphate + 1-(5'-Phosphoribosyl)-5-amino-4-(N-succinocarboxamide)-imidazole (R04591, EC 6.3.2.6). Catalysed by phosphoribosylaminoimidazole-succinocarboxamide synthase: Mext_0587.
Step 9: 1-(5'-Phosphoribosyl)-5-amino-4-(N-succinocarboxamide)-imidazole <=> 1-(5'-Phosphoribosyl)-5-amino-4-imidazolecarboxamide. 1-(5'-Phosphoribosyl)-5-amino-4-(N-succinocarboxamide)-imidazole <=> Fumarate + 1-(5'-Phosphoribosyl)-5-amino-4-imidazolecarboxamide (R04559, EC 4.3.2.2). Catalysed by adenylosuccinate lyase: Mext_0996.
Step 10: 1-(5'-Phosphoribosyl)-5-amino-4-imidazolecarboxamide => 1-(5'-Phosphoribosyl)-5-formamido-4-imidazolecarboxamide. 10-Formyltetrahydrofolate + 1-(5'-Phosphoribosyl)-5-amino-4-imidazolecarboxamide <=> Tetrahydrofolate + 1-(5'-Phosphoribosyl)-5-formamido-4-imidazolecarboxamide (R04560, EC 2.1.2.3). Catalysed by phosphoribosylaminoimidazolecarboxamide formyltransferase / IMP cyclohydrolase: Mext_2566.
Step 11: 1-(5'-Phosphoribosyl)-5-formamido-4-imidazolecarboxamide <=> IMP. IMP + H2O <=> 1-(5'-Phosphoribosyl)-5-formamido-4-imidazolecarboxamide (R01127, EC 3.5.4.10). Catalysed by phosphoribosylaminoimidazolecarboxamide formyltransferase / IMP cyclohydrolase: Mext_2566.

## Adenine ribonucleotide degradation, AMP => Urate (module M00958, complete in this genome)
Step 1: AMP => IMP. Reaction R00181. No gene is listed for this step.
Step 2: IMP => Inosine. IMP + H2O <=> Inosine + Orthophosphate (R01126, EC 3.1.3.5). Catalysed by 5'/3'-nucleotidase: Mext_4233; 5'-nucleotidase / UDP-sugar diphosphatase: Mext_1472.
Step 3: From the substrate of step 1: AMP => Adenosine. AMP + H2O <=> Adenosine + Orthophosphate (R00183, EC 3.1.3.5). Catalysed by 5'/3'-nucleotidase: Mext_4233; 5'-nucleotidase / UDP-sugar diphosphatase: Mext_1472.
Step 4: Adenosine => Inosine. Adenosine + H2O <=> Inosine + Ammonia (R01560, EC 3.5.4.4). Catalysed by purine-nucleoside/S-methyl-5'-thioadenosine phosphorylase / adenosine deaminase: Mext_2883.
Step 5: Inosine <=> Hypoxanthine. Inosine + Orthophosphate <=> Hypoxanthine + alpha-D-Ribose 1-phosphate (R01863, EC 2.4.2.1). Catalysed by purine-nucleoside phosphorylase: Mext_2966; purine-nucleoside/S-methyl-5'-thioadenosine phosphorylase / adenosine deaminase: Mext_2883.
Step 6: Hypoxanthine => Xanthine. Hypoxanthine + NAD+ + H2O <=> Xanthine + NADH + H+ (R01768, EC 1.17.1.4). Catalysed by xanthine dehydrogenase YagR molybdenum-binding subunit: Mext_0837, Mext_2815, Mext_3667; xanthine dehydrogenase YagS FAD-binding subunit: Mext_0836, Mext_2814, Mext_3666; xanthine dehydrogenase YagT iron-sulfur-binding subunit: Mext_0835, Mext_2813, Mext_3665.
Step 7: Xanthine => Urate. Xanthine + NAD+ + H2O <=> Urate + NADH + H+ (R02103, EC 1.17.1.4). Catalysed by xanthine dehydrogenase YagR molybdenum-binding subunit: Mext_0837, Mext_2815, Mext_3667; xanthine dehydrogenase YagS FAD-binding subunit: Mext_0836, Mext_2814, Mext_3666; xanthine dehydrogenase YagT iron-sulfur-binding subunit: Mext_0835, Mext_2813, Mext_3665.

## Guanine ribonucleotide biosynthesis, IMP => GDP,GTP (module M00050, complete in this genome)
Step 1: IMP => Xanthosine 5'-phosphate. IMP + NAD+ + H2O <=> Xanthosine 5'-phosphate + NADH + H+ (R01130, EC 1.1.1.205). Catalysed by IMP dehydrogenase: Mext_2939.
Step 2: Xanthosine 5'-phosphate => GMP. ATP + Xanthosine 5'-phosphate + Ammonia <=> AMP + Diphosphate + GMP (R01230, EC 6.3.5.2). Catalysed by GMP synthase (glutamine-hydrolysing): Mext_2931, Mext_3437. Alternatively: ATP + Xanthosine 5'-phosphate + L-Glutamine + H2O <=> AMP + Diphosphate + GMP + L-Glutamate (R01231, EC 6.3.5.2). Catalysed by GMP synthase (glutamine-hydrolysing): Mext_2931, Mext_3437.
Step 3: GMP <=> GDP. ATP + GMP <=> ADP + GDP (R00332, EC 2.7.4.8). Catalysed by guanylate kinase: Mext_2000.
Step 4: GDP <=> GTP. ATP + GDP <=> ADP + GTP (R00330, EC 2.7.4.6). Catalysed by nucleoside-diphosphate kinase: Mext_2012.

## Adenine ribonucleotide biosynthesis, IMP => ADP,ATP (module M00049, complete in this genome)
Step 1: IMP => N6-(1,2-Dicarboxyethyl)-AMP. GTP + IMP + L-Aspartate <=> GDP + Orthophosphate + N6-(1,2-Dicarboxyethyl)-AMP (R01135, EC 6.3.4.4). Catalysed by adenylosuccinate synthase: Mext_0999.
Step 2: N6-(1,2-Dicarboxyethyl)-AMP => AMP. N6-(1,2-Dicarboxyethyl)-AMP <=> Fumarate + AMP (R01083, EC 4.3.2.2). Catalysed by adenylosuccinate lyase: Mext_0996.
Step 3: AMP <=> ADP. ATP + AMP <=> 2 ADP (R00127, EC 2.7.4.3). Catalysed by adenylate kinase: Mext_2180.
Step 4: ADP <=> ATP. ATP + NDP <=> ADP + Nucleoside triphosphate (R00331, EC 2.7.4.6). Catalysed by nucleoside-diphosphate kinase: Mext_2012.

## Guanine ribonucleotide degradation, GMP => Urate (module M00959, complete in this genome)
Step 1: GMP => Guanosine. GMP + H2O <=> Guanosine + Orthophosphate (R01227, EC 3.1.3.5). Catalysed by 5'/3'-nucleotidase: Mext_4233; 5'-nucleotidase / UDP-sugar diphosphatase: Mext_1472.
Step 2: Guanosine <=> Guanine. Guanosine + Orthophosphate <=> Guanine + alpha-D-Ribose 1-phosphate (R02147, EC 2.4.2.1). Catalysed by purine-nucleoside phosphorylase: Mext_2966; purine-nucleoside/S-methyl-5'-thioadenosine phosphorylase / adenosine deaminase: Mext_2883.
Step 3: Guanine => Xanthine. Guanine + H2O <=> Xanthine + Ammonia (R01676, EC 3.5.4.3). Catalysed by guanine deaminase: Mext_1727, Mext_3135.
Step 4: Xanthine => Urate. Reaction R02103 (Mext_0837, Mext_2815, Mext_3667, Mext_0836, Mext_2814, Mext_3666, Mext_0835, Mext_2813, Mext_3665), as in step 7 of module M00958.

## Deoxyribonucleotide biosynthesis, ADP/GDP/CDP/UDP => dATP/dGTP/dCTP/dUTP (module M00053, partly present)
Step 1: ADP => dADP. dADP + Thioredoxin disulfide + H2O <=> Thioredoxin + ADP (R02017, EC 1.17.4.1). Catalysed by ribonucleoside-diphosphate reductase alpha chain: Mext_1102.
Step 2: dADP <=> dATP. ATP + dADP <=> ADP + dATP (R01137, EC 2.7.4.6). Catalysed by nucleoside-diphosphate kinase: Mext_2012.
Step 3: New starting compound: GDP => dGDP. dGDP + Thioredoxin disulfide + H2O <=> GDP + Thioredoxin (R02019, EC 1.17.4.1). Catalysed by ribonucleoside-diphosphate reductase alpha chain: Mext_1102.
Step 4: dGDP <=> dGTP. ATP + dGDP <=> ADP + dGTP (R01857, EC 2.7.4.6). Catalysed by nucleoside-diphosphate kinase: Mext_2012.
Step 5: New starting compound: CDP => dCDP. dCDP + Thioredoxin disulfide + H2O <=> Thioredoxin + CDP (R02024, EC 1.17.4.1). Catalysed by ribonucleoside-diphosphate reductase alpha chain: Mext_1102.
Step 6: dCDP => dCTP. ATP + dCDP <=> ADP + dCTP (R02326, EC 2.7.4.6). Catalysed by nucleoside-diphosphate kinase: Mext_2012.
Step 7: New starting compound: UDP => dUDP. dUDP + Thioredoxin disulfide + H2O <=> Thioredoxin + UDP (R02018, EC 1.17.4.1). Catalysed by ribonucleoside-diphosphate reductase alpha chain: Mext_1102.
Step 8: dUDP => dUTP. ATP + dUDP <=> ADP + dUTP (R02331, EC 2.7.4.6). Catalysed by nucleoside-diphosphate kinase: Mext_2012.

## Further reactions
5-Hydroxyisourate => 5-Hydroxy-2-oxo-4-ureido-2,5-dihydro-1H-imidazole-5-carboxylate. 5-Hydroxyisourate + H2O <=> 5-Hydroxy-2-oxo-4-ureido-2,5-dihydro-1H-imidazole-5-carboxylate (R06601, EC 3.5.2.17). Catalysed by 5-hydroxyisourate hydrolase: Mext_1745, Mext_3023.
(S)-Allantoin <=> Allantoate. (S)-Allantoin + H2O <=> Allantoate (R02425, EC 3.5.2.5). Catalysed by allantoinase: Mext_1744.
D-Ribose 5-phosphate => 5-Phospho-alpha-D-ribose 1-diphosphate. ATP + D-Ribose 5-phosphate <=> AMP + 5-Phospho-alpha-D-ribose 1-diphosphate (R01049, EC 2.7.6.1). Catalysed by ribose-phosphate pyrophosphokinase: Mext_3875.
1-(5'-Phosphoribosyl)-5-amino-4-imidazolecarboxamide <=> 5-Amino-4-imidazolecarboxyamide. 1-(5'-Phosphoribosyl)-5-amino-4-imidazolecarboxamide + Diphosphate <=> 5-Amino-4-imidazolecarboxyamide + 5-Phospho-alpha-D-ribose 1-diphosphate (R04378, EC 2.4.2.7). Catalysed by adenine phosphoribosyltransferase: Mext_0600.
AMP => Adenine. AMP + H2O <=> Adenine + D-Ribose 5-phosphate (R00182, EC 3.2.2.4). Catalysed by AMP nucleosidase: Mext_0708.
Adenine => Hypoxanthine. Adenine + H2O <=> Hypoxanthine + Ammonia (R01244, EC 3.5.4.2). Catalysed by adenine deaminase: Mext_3431.
Hypoxanthine => IMP. IMP + Diphosphate <=> Hypoxanthine + 5-Phospho-alpha-D-ribose 1-diphosphate (R01132, EC 2.4.2.8). Catalysed by hypoxanthine phosphoribosyltransferase: Mext_2861.
Adenine <=> Deoxyadenosine. Deoxyadenosine + Orthophosphate <=> Adenine + 2-Deoxy-D-ribose 1-phosphate (R02557, EC 2.4.2.1). Catalysed by purine-nucleoside phosphorylase: Mext_2966.
dAMP <=> dADP. ATP + dAMP <=> ADP + dADP (R01547, EC 2.7.4.3). Catalysed by adenylate kinase: Mext_2180.
dAMP <=> Deoxyadenosine. dAMP + H2O <=> Deoxyadenosine + Orthophosphate (R02088, EC 3.1.3.5, 3.1.3.89). Catalysed by 5'/3'-nucleotidase: Mext_4233; 5'-nucleotidase: Mext_4306; 5'-nucleotidase / UDP-sugar diphosphatase: Mext_1472.
Deoxyinosine <=> Hypoxanthine. Deoxyinosine + Orthophosphate <=> Hypoxanthine + 2-Deoxy-D-ribose 1-phosphate (R02748, EC 2.4.2.1). Catalysed by purine-nucleoside phosphorylase: Mext_2966.
AMP <=> Adenine. AMP + Diphosphate <=> Adenine + 5-Phospho-alpha-D-ribose 1-diphosphate (R00190, EC 2.4.2.7). Catalysed by adenine phosphoribosyltransferase: Mext_0600.
Adenosine <=> Adenine. Adenosine + Orthophosphate <=> Adenine + alpha-D-Ribose 1-phosphate (R01561, EC 2.4.2.1). Catalysed by purine-nucleoside phosphorylase: Mext_2966; purine-nucleoside/S-methyl-5'-thioadenosine phosphorylase / adenosine deaminase: Mext_2883.
Xanthine => Xanthosine 5'-phosphate. Xanthosine 5'-phosphate + Diphosphate <=> Xanthine + 5-Phospho-alpha-D-ribose 1-diphosphate (R02142, EC 2.4.2.8). Catalysed by hypoxanthine phosphoribosyltransferase: Mext_2861.
Xanthosine 5'-phosphate => Xanthosine. Xanthosine 5'-phosphate + H2O <=> Xanthosine + Orthophosphate (R02719, EC 3.1.3.5). Catalysed by 5'/3'-nucleotidase: Mext_4233; 5'-nucleotidase / UDP-sugar diphosphatase: Mext_1472.
Xanthosine <=> Xanthine. Xanthosine + Orthophosphate <=> Xanthine + alpha-D-Ribose 1-phosphate (R02297, EC 2.4.2.1). Catalysed by purine-nucleoside phosphorylase: Mext_2966.
(S)-Ureidoglycine => (S)-Ureidoglycolate. (S)-Ureidoglycine + H2O <=> (S)-Ureidoglycolate + Ammonia (R05554, EC 3.5.3.26). Catalysed by (S)-ureidoglycine aminohydrolase: Mext_1741.
(S)-Ureidoglycolate <=> Urea + Glyoxylate. (S)-Ureidoglycolate <=> Glyoxylate + Urea (R00776, EC 4.3.2.3). Catalysed by ureidoglycolate lyase: Mext_1740.
Urea => HCO3- + Ammonia. Urea + 2 H2O <=> HCO3- + 2 Ammonia (R13420, EC 3.5.1.5). Catalysed by urease subunit alpha: Mext_1197, Mext_1307, Mext_3016; urease subunit beta: Mext_1308; urease subunit gamma: Mext_1309; urease subunit gamma/beta: Mext_1196, Mext_3019.
Oxamate => Oxalate + Ammonia. Oxamate + H2O <=> Oxalate + Ammonia (R11617, EC 3.5.1.126). Catalysed by oxamate amidohydrolase: Mext_1030, Mext_4849.
ATP => AMP. ATP + H2O <=> AMP + Diphosphate (R00087, EC 3.6.1.9). Catalysed by nucleoside triphosphate diphosphatase: Mext_3913.
ATP => 3',5'-Cyclic AMP. ATP <=> 3',5'-Cyclic AMP + Diphosphate (R00089, EC 4.6.1.1). Catalysed by adenylate cyclase: Mext_0521, Mext_0606, Mext_3082, Mext_3083, Mext_3188, Mext_4777.
Guanine => GMP. GMP + Diphosphate <=> Guanine + 5-Phospho-alpha-D-ribose 1-diphosphate (R01229, EC 2.4.2.8). Catalysed by hypoxanthine phosphoribosyltransferase: Mext_2861.
dGTP => dGMP. dGTP + H2O <=> dGMP + Diphosphate (R01855, EC 3.6.1.-). Catalysed by XTP/dITP diphosphohydrolase: Mext_0402.
dGMP <=> Deoxyguanosine. dGMP + H2O <=> Deoxyguanosine + Orthophosphate (R01968, EC 3.1.3.5, 3.1.3.89). Catalysed by 5'/3'-nucleotidase: Mext_4233; 5'-nucleotidase: Mext_4306; 5'-nucleotidase / UDP-sugar diphosphatase: Mext_1472.
dGMP <=> dGDP. ATP + dGMP <=> ADP + dGDP (R02090, EC 2.7.4.8). Catalysed by guanylate kinase: Mext_2000.
N6-Succino-2-amino-2'-deoxyadenylate => dZMP. N6-Succino-2-amino-2'-deoxyadenylate <=> dZMP + Fumarate (R12851, EC 4.3.2.2). Catalysed by adenylosuccinate lyase: Mext_0996.
dZMP => dZDP. dZMP + ATP <=> dZDP + ADP (R12852, EC 2.7.4.8). Catalysed by guanylate kinase: Mext_2000.
dZDP => dZTP. dZDP + ATP <=> dZTP + ADP (R12853, EC 2.7.4.6). Catalysed by nucleoside-diphosphate kinase: Mext_2012.
Deoxyguanosine <=> Guanine. Deoxyguanosine + Orthophosphate <=> Guanine + 2-Deoxy-D-ribose 1-phosphate (R01969, EC 2.4.2.1). Catalysed by purine-nucleoside phosphorylase: Mext_2966.
dGTP => Deoxyguanosine. dGTP + H2O <=> Deoxyguanosine + Triphosphate (R01856, EC 3.1.5.1). Catalysed by dGTPase: Mext_3393.
GTP => GMP. GTP + H2O <=> GMP + Diphosphate (R00426, EC 3.6.1.9). Catalysed by nucleoside triphosphate diphosphatase: Mext_3913.
GTP => Guanosine 3'-diphosphate 5'-triphosphate. ATP + GTP <=> AMP + Guanosine 3'-diphosphate 5'-triphosphate (R00429, EC 2.7.6.5). Catalysed by GTP diphosphokinase / guanosine-3',5'-bis(diphosphate) 3'-diphosphatase: Mext_3196.
Guanosine 3'-diphosphate 5'-triphosphate <=> Guanosine 3',5'-bis(diphosphate). Guanosine 3'-diphosphate 5'-triphosphate + H2O <=> Guanosine 3',5'-bis(diphosphate) + Orthophosphate (R03409, EC 3.6.1.11, 3.6.1.40). Catalysed by exopolyphosphatase / guanosine-5'-triphosphate,3'-diphosphate pyrophosphatase: Mext_2068, Mext_3433.
Guanosine 3',5'-bis(diphosphate) <=> GDP. Guanosine 3',5'-bis(diphosphate) + H2O <=> GDP + Diphosphate (R00336, EC 3.1.7.2). Catalysed by GTP diphosphokinase / guanosine-3',5'-bis(diphosphate) 3'-diphosphatase: Mext_3196; guanosine-3',5'-bis(diphosphate) 3'-pyrophosphohydrolase: Mext_3018.
GTP => 3',5'-Cyclic GMP. GTP <=> 3',5'-Cyclic GMP + Diphosphate (R00434, EC 4.6.1.1). Catalysed by adenylate cyclase: Mext_0521, Mext_0606, Mext_3082, Mext_3083, Mext_3188, Mext_4777.
IDP <=> ITP. ATP + IDP <=> ADP + ITP (R00722, EC 2.7.4.6). Catalysed by nucleoside-diphosphate kinase: Mext_2012.
ITP => IMP. ITP + H2O <=> IMP + Diphosphate (R00720, EC 3.6.1.66). Catalysed by XTP/dITP diphosphohydrolase: Mext_0402; nucleoside triphosphate diphosphatase: Mext_3913.
alpha-D-Ribose 1-phosphate <=> D-Ribose 5-phosphate (R01057, EC 5.4.2.2, 5.4.2.7). Catalysed by phosphoglucomutase: Mext_2887; phosphopentomutase: Mext_1934; phosphomannomutase / phosphoglucomutase: Mext_4125.
XTP => Xanthosine 5'-phosphate. XTP + H2O <=> Xanthosine 5'-phosphate + Diphosphate (R02720, EC 3.6.1.66). Catalysed by XTP/dITP diphosphohydrolase: Mext_0402.
dIDP <=> dITP. ATP + dIDP <=> ADP + dITP (R03530, EC 2.7.4.6). Catalysed by nucleoside-diphosphate kinase: Mext_2012.
dITP => 2'-Deoxyinosine 5'-phosphate. dITP + H2O <=> 2'-Deoxyinosine 5'-phosphate + Diphosphate (R03531, EC 3.6.1.66). Catalysed by XTP/dITP diphosphohydrolase: Mext_0402.
2',3'-Cyclic AMP => 3'-AMP. 2',3'-Cyclic AMP + H2O <=> 3'-AMP (R03537, EC 3.1.4.16). Catalysed by 2',3'-cyclic-nucleotide 2'-phosphodiesterase: Mext_2362.
3'-AMP => Adenosine. 3'-AMP + H2O <=> Adenosine + Orthophosphate (R01562, EC 3.1.3.6). Catalysed by 5'/3'-nucleotidase: Mext_4233.
2',3'-Cyclic GMP => Guanosine 3'-phosphate. 2',3'-Cyclic GMP + H2O <=> Guanosine 3'-phosphate (R05135, EC 3.1.4.16). Catalysed by 2',3'-cyclic-nucleotide 2'-phosphodiesterase: Mext_2362.
Guanosine 3'-phosphate => Guanosine. Guanosine 3'-phosphate + H2O <=> Guanosine + Orthophosphate (R02148, EC 3.1.3.6). Catalysed by 5'/3'-nucleotidase: Mext_4233.
Sulfate => Adenylyl sulfate. ATP + Sulfate <=> Diphosphate + Adenylyl sulfate (R00529, EC 2.7.7.4). Catalysed by sulfate adenylyltransferase subunit 1: Mext_2232; sulfate adenylyltransferase subunit 2: Mext_2233.

## Compounds on the reference map, across all species
ATP; ADP; CO2; Ammonia; AMP; GDP; Glycine; DNA; GTP; RNA; Glyoxylate; 3'-Phosphoadenylyl sulfate; Adenosine 3',5'-bisphosphate; Sulfate; L-Glutamine; ITP; Urea; IDP; D-Ribose 5-phosphate; 5-Phospho-alpha-D-ribose 1-diphosphate; IMP; dATP; GMP; Adenine; Carbamoyl phosphate; dADP; Oxalate; Adenosine; Adenylyl sulfate; Guanine; Hypoxanthine; dGTP; HCO3-; Inosine; ADP-ribose; Deoxyguanosine; dAMP; dGDP; dGMP; Urate; Xanthine; Guanosine; Allantoate; Deoxyadenosine; 3',5'-Cyclic AMP; (S)-Ureidoglycolate; alpha-D-Ribose 1-phosphate; Xanthosine 5'-phosphate; XTP; Oxalureate; 3',5'-Cyclic GMP; Guanosine 3',5'-bis(diphosphate); P1,P4-Bis(5'-adenosyl)tetraphosphate; P1,P4-Bis(5'-guanosyl) tetraphosphate; dIDP; dITP; 3'-AMP; Oxamate; Xanthosine; (S)-Ureidoglycine; (R)(-)-Allantoin; (S)-Allantoin; 2',3'-Cyclic AMP; N-Formiminoglycine; 5-Phosphoribosylamine; Aminoimidazole ribotide; Adenosine tetraphosphate; Inosine 5'-tetraphosphate; N6-(1,2-Dicarboxyethyl)-AMP; 5'-Phosphoribosylglycinamide; 5-Amino-4-imidazolecarboxyamide; 5'-Phosphoribosyl-N-formylglycinamide; P1,P4-Bis(5'-xanthosyl) tetraphosphate; Guanosine 3'-diphosphate 5'-triphosphate; 2-(Formamido)-N1-(5'-phosphoribosyl)acetamidine; 1-(5'-Phosphoribosyl)-5-amino-4-imidazolecarboxamide; 1-(5'-Phosphoribosyl)-5-formamido-4-imidazolecarboxamide; 1-(5-Phospho-D-ribosyl)-5-amino-4-imidazolecarboxylate; 1-(5'-Phosphoribosyl)-5-amino-4-(N-succinocarboxamide)-imidazole; 5-Aminoimidazole; Deoxyinosine; Urate-3-ribonucleoside; 5-Ureido-4-imidazole carboxylate; 5-Amino-4-imidazole carboxylate; Acetyl adenylate; Guanosine 3'-phosphate; 2',3'-Cyclic GMP; Imidazolone; 2'-Deoxyinosine 5'-phosphate; P1,P3-Bis(5'-adenosyl) triphosphate; 5'-Benzoylphosphoadenosine; 5'-Butyrylphosphoinosine; 5-Hydroxyisourate; 5-Hydroxy-2-oxo-4-ureido-2,5-dihydro-1H-imidazole-5-carboxylate; 5-Carboxyamino-1-(5-phospho-D-ribosyl)imidazole; N6-Succino-2-amino-2'-deoxyadenylate; dZMP; dZDP; dZTP; 8-Hydroxyadenine; 2,8-Dihydroxyadenine

## Modules complete in this genome
De novo purine biosynthesis, PRPP + glutamine => IMP (M00048)
Adenine ribonucleotide biosynthesis, IMP => ADP,ATP (M00049)
Guanine ribonucleotide biosynthesis, IMP => GDP,GTP (M00050)
PRPP biosynthesis, ribose-5P => PRPP (M00005)
Guanine ribonucleotide degradation, GMP => Urate (M00959)
Adenine ribonucleotide degradation, AMP => Urate (M00958)

## Related pathways
Pentose phosphate pathway; Arginine biosynthesis; Alanine, aspartate and glutamate metabolism; Glycine, serine and threonine metabolism; Histidine metabolism; Glyoxylate and dicarboxylate metabolism; Thiamine metabolism; Riboflavin metabolism; Folate biosynthesis
